One subsystem of Xanthomonas_axonopodis_pv__manihotis_str__CIO151_SEED_model (davidoctaviobotero/Xpm_metabolic_model), a genome-scale metabolic model of Xanthomonas axonopodis: 5 reactions and 2 genes.
The model file names no subsystems; reactions are grouped by the subsystem or pathway that their identifiers have in BiGG, VMH, KEGG or MetaCyc, so a group may be only a fragment of its pathway.

- H2O + NAD + Sinapaldehyde ⇌ NADH + 2 H+ + Sinapate in the cytosol_0. sinapoyl aldehyde:NAD oxidoreductase (EC 1.2.1.68), encoded by fig|1185660.4.peg.974.
- H2O + NADP + Sinapaldehyde ⇌ NADPH + 2 H+ + Sinapate in the cytosol_0. sinapoyl aldehyde:NADP oxidoreductase (EC 1.2.1.68), encoded by fig|1185660.4.peg.974.
- H2O + beta-D-Glucosyl-2-coumarinate ⇌ D-Glucose + 2-Coumarinate in the cytosol_0. beta-D-Glucosyl-2-coumarinate glucohydrolase (EC 3.2.1.21), encoded by fig|1185660.4.peg.2802.
- H2O + NAD + Ferulaldehyde ⇌ NADH + 2 H+ + Ferulate in the cytosol_0. Coniferyl aldehyde:NAD oxidoreductase (EC 1.2.1.68), encoded by fig|1185660.4.peg.974.
- H2O + NADP + Ferulaldehyde ⇌ NADPH + 2 H+ + Ferulate in the cytosol_0. Coniferyl aldehyde:NADP oxidoreductase (EC 1.2.1.68), encoded by fig|1185660.4.peg.974.

Genes: fig|1185660.4.peg.974, fig|1185660.4.peg.2802

Subsystem: Phenylpropanoid biosynthesis